A KEGG organism pathway
Organism: Novosphingobium sp. BL-52-GroH (Prokaryotes > Bacteria > Alphaproteobacteria > Novosphingobium)
Projected from a reference pathway through KEGG orthologs, so not all of it need apply to this organism.
Only part of this genome's gene assignments is listed here.

## Genes
* rplJ (ACFFDA_23620): large subunit ribosomal protein L10 [K02864]
* rplK (ACFFDA_27900): large subunit ribosomal protein L11 [K02867]
* rplN (ACFFDA_18605): large subunit ribosomal protein L14 [K02874]
* rplO (ACFFDA_18555): large subunit ribosomal protein L15 [K02876]
* rplP (ACFFDA_18620): large subunit ribosomal protein L16 [K02878]
* rplR (ACFFDA_18575): large subunit ribosomal protein L18 [K02881]
* rplT (ACFFDA_20935): large subunit ribosomal protein L20 [K02887]
* rplU (ACFFDA_24385): large subunit ribosomal protein L21 [K02888]
* rplV (ACFFDA_18630): large subunit ribosomal protein L22 [K02890]
* rplX (ACFFDA_18600): large subunit ribosomal protein L24 [K02895]
* rpmA (ACFFDA_24390): large subunit ribosomal protein L27 [K02899]
* rpmB (ACFFDA_22380): large subunit ribosomal protein L28 [K02902]
* rpmC (ACFFDA_18615): large subunit ribosomal protein L29 [K02904]
* rplC (ACFFDA_18655): large subunit ribosomal protein L3 [K02906]
* rpmD (ACFFDA_18565): large subunit ribosomal protein L30 [K02907]
* rpmE (ACFFDA_16930): large subunit ribosomal protein L31 [K02909]
* rpmG (ACFFDA_26320): large subunit ribosomal protein L33 [K02913]
* rpmH (ACFFDA_19305): large subunit ribosomal protein L34 [K02914]
* ykgO (ACFFDA_17495): large subunit ribosomal protein L36 [K02919]
* rplE (ACFFDA_18595): large subunit ribosomal protein L5 [K02931]
* rplL (ACFFDA_23625): large subunit ribosomal protein L7/L12 [K02935]
* rplI (ACFFDA_16140): large subunit ribosomal protein L9 [K02939]
* rpsA (ACFFDA_17090): small subunit ribosomal protein S1 [K02945]
* rpsL (ACFFDA_18680): small subunit ribosomal protein S12 [K02950]
* rpsM (ACFFDA_18535): small subunit ribosomal protein S13 [K02952]
* rpsN (ACFFDA_18590): small subunit ribosomal protein S14 [K02954]
* rpsP (ACFFDA_17055): small subunit ribosomal protein S16 [K02959]
* rpsQ (ACFFDA_18610): small subunit ribosomal protein S17 [K02961]
* rpsR (ACFFDA_16135): small subunit ribosomal protein S18 [K02963]
* rpsS (ACFFDA_18635): small subunit ribosomal protein S19 [K02965]
* rpsB (ACFFDA_16990): small subunit ribosomal protein S2 [K02967]
* rpsU (ACFFDA_28540): small subunit ribosomal protein S21 [K02970]
* rpsC (ACFFDA_18625): small subunit ribosomal protein S3 [K02982]
* rpsD (ACFFDA_13460): small subunit ribosomal protein S4 [K02986]
* rpsE (ACFFDA_18570): small subunit ribosomal protein S5 [K02988]
* rpsF (ACFFDA_16130): small subunit ribosomal protein S6 [K02990]
* rpsG (ACFFDA_18675): small subunit ribosomal protein S7 [K02992]
* rpsH (ACFFDA_18585): small subunit ribosomal protein S8 [K02994]
* rpsI (ACFFDA_22000): small subunit ribosomal protein S9 [K02996]

Name of this pathway: Ribosome - Novosphingobium sp. BL-52-GroH
KEGG pathway novb03010
Class: Genetic Information Processing > Translation
